Sulfur relay system - Rhodococcus sp. M8
KEGG pathway rhmm04122
Organism: Rhodococcus sp. M8 (Prokaryotes > Bacteria > Actinomycetota > Rhodococcus)
Projected from a reference pathway through KEGG orthologs, so not all of it need apply to this organism.
Only part of this genome's gene assignments is listed here.
Class: Genetic Information Processing > Folding, sorting and degradation

Ubiquitin and ubiquitin-like proteins (Ubls) are signalling messengers that control many cellular functions, such as cell proliferation, apoptosis, and DNA repair. It is suggested that Ub-protein modification evolved from prokaryotic sulfurtransfer systems. Molybdenum cofactor (Moco) and thiamin are sulfur-containing cofactors whose biosynthesis includes a key sulfur transfer step that uses unique sulfur carrier proteins, MoaD and ThiS. Ubiquitin, MoaD, and ThiS are all structurally related proteins whose C-termini are activated through adenylation by homologous E1-like enzymes. s2T biosynthesis may share similar chemistry with Moco and thiamin synthesis. In Saccharomyces cerevisiae, Urm1 and Uba4 function as part of a ubl protein conjugation system, though they have sequence homology to bacterial sulfur-transfer enzymes and the ability to function in sulfur transfer.

Genes
mnmA (ISO16_06185): tRNA-uridine 2-sulfurtransferase [K00566; EC 2.8.1.13]
thiS (ISO16_09870): sulfur carrier protein [K03154]
moaA (ISO16_06385): GTP 3',8-cyclase [K03639; EC 4.1.99.22]
moeZ (ISO16_06745): sulfur-carrier protein adenylyltransferase/sulfurtransferase [K21147; EC 2.7.7.80, 2.7.7.-, 2.8.1.11, 2.8.1.-]
